One subsystem of Alcanivorax-pacificus (paromita98/RECONSTRUCTION-OF-GENOME-SCALE-METABOLIC-MODEL), a genome-scale metabolic model of Isoalcanivorax pacificus: 33 reactions.

- ATP + CoA + Butyrate => PPi + H+ + AMP + Butyryl-CoA in the cytosol. Butanoate:CoA ligase (AMP-forming) (EC 6.2.1.3), no gene assigned.
- ATP + CoA + Palmitate => PPi + H+ + AMP + Palmitoyl-CoA in the cytosol. Palmitate:CoA ligase (AMP-forming) (EC 6.2.1.3), no gene assigned.
- ATP + CoA + fa1 => PPi + AMP + fa1coa in the cytosol. FACOAL140(ISO) (EC 6.2.1.3), no gene assigned.
- ATP + CoA + fa4 => PPi + AMP + fa4coa in the cytosol. FACOAL150(anteiso) (EC 6.2.1.3), no gene assigned.
- ATP + CoA + fa3 => PPi + AMP + fa3coa in the cytosol. FACOAL150(ISO) (EC 6.2.1.3), no gene assigned.
- ATP + CoA + fa6 => PPi + AMP + fa6coa in the cytosol. FACOAL160(ISO) (EC 6.2.1.3), no gene assigned.
- ATP + CoA + fa12 => PPi + AMP + fa12coa in the cytosol. FACOAL170(anteiso) (EC 6.2.1.3), no gene assigned.
- ATP + CoA + fa11 => PPi + AMP + fa11coa in the cytosol. FACOAL170(ISO) (EC 6.2.1.3), no gene assigned.
- ATP + CoA + Myristic acid => PPi + H+ + AMP + Myristoyl-CoA in the cytosol. acyl-coenzyme A ligase (EC 6.2.1.3), no gene assigned.
- ATP [cytosol] + CoA [cytosol] + H+ [extracellular space] + Decanoate [extracellular space] => PPi [cytosol] + 2 H+ [cytosol] + AMP [cytosol] + Decanoyl-CoA [cytosol]. fatty-acid-CoA ligase (decanoate transport via vectoral Co-A coupling) (EC 6.2.1.3), no gene assigned.
- ATP [cytosol] + CoA [cytosol] + H+ [extracellular space] + ddca [extracellular space] => PPi [cytosol] + 2 H+ [cytosol] + AMP [cytosol] + Lauroyl-CoA [cytosol]. fatty-acid-CoA ligase (dodecanoate transport via vectoral Co-A coupling) (EC 6.2.1.3), no gene assigned.
- ATP [cytosol] + CoA [cytosol] + H+ [extracellular space] + Myristic acid [extracellular space] => PPi [cytosol] + 2 H+ [cytosol] + AMP [cytosol] + Myristoyl-CoA [cytosol]. fatty-acid-CoA ligase (tetradecanoate transport via vectoral Co-A coupling) (EC 6.2.1.3), no gene assigned.
- ATP [cytosol] + CoA [cytosol] + H+ [extracellular space] + tetradecenoate [extracellular space] => PPi [cytosol] + H+ [cytosol] + AMP [cytosol] + Tetradecenoyl-CoA [cytosol]. fatty-acid-CoA ligase (tetradecenoate transport via vectoral Co-A coupling) (EC 6.2.1.3), no gene assigned.
- ATP [cytosol] + CoA [cytosol] + H+ [extracellular space] + Palmitate [extracellular space] => PPi [cytosol] + 2 H+ [cytosol] + AMP [cytosol] + Palmitoyl-CoA [cytosol]. fatty-acid-CoA ligase (hexadecanoate transport via vectoral Co-A coupling) (EC 6.2.1.3), no gene assigned.
- ATP [cytosol] + CoA [cytosol] + H+ [extracellular space] + hexadecenoate [extracellular space] => PPi [cytosol] + H+ [cytosol] + AMP [cytosol] + Hexadecenoyl-CoA [cytosol]. fatty-acid-CoA ligase (hexadecenoate transport via vectoral Co-A coupling) (EC 6.2.1.3), no gene assigned.
- ATP [cytosol] + CoA [cytosol] + H+ [extracellular space] + ocdca [extracellular space] => PPi [cytosol] + 2 H+ [cytosol] + AMP [cytosol] + strcoa [cytosol]. fatty-acid-CoA ligase (octadecanoate transport via vectoral Co-A coupling) (EC 6.2.1.3), no gene assigned.
- ATP [cytosol] + CoA [cytosol] + H+ [extracellular space] + octadecenoate [extracellular space] => PPi [cytosol] + H+ [cytosol] + AMP [cytosol] + Octadecenoyl-CoA [cytosol]. fatty-acid-CoA ligase (octadecenoate transport via vectoral Co-A coupling) (EC 6.2.1.3), no gene assigned.
- ATP [cytosol] + CoA [cytosol] + H+ [extracellular space] + Hexanoate [extracellular space] => PPi [cytosol] + 2 H+ [cytosol] + AMP [cytosol] + Hexanoyl-CoA [cytosol]. fatty-acid-CoA ligase (hexanoate transport via vectoral Co-A coupling) (EC 6.2.1.3), no gene assigned.
- ATP [cytosol] + CoA [cytosol] + H+ [extracellular space] + octanoate [extracellular space] => PPi [cytosol] + 2 H+ [cytosol] + AMP [cytosol] + Octanoyl-CoA [cytosol]. fatty-acid-CoA ligase (octanoate transport via vectoral Co-A coupling) (EC 6.2.1.3), no gene assigned.
- ATP + CoA + octanoate => PPi + H+ + AMP + Octanoyl-CoA in the cytosol. octanoyl-CoA ligase (EC 6.2.1.3), no gene assigned.
- ATP + CoA + octadecynoate => PPi + AMP + Octadecynoyl-CoA in the cytosol. fatty-acid--CoA ligase (octadecynoate) (EC 6.2.1.3), no gene assigned.
- ATP + CoA + ocdca => PPi + H+ + AMP + strcoa in the cytosol. acyl-coenzyme A ligase (EC 6.2.1.3), no gene assigned.
- ATP + CoA + ddca => PPi + H+ + AMP + Lauroyl-CoA in the cytosol. acyl-coenzyme A ligase (EC 6.2.1.3), no gene assigned.
- ATP + CoA + Decanoate => PPi + H+ + AMP + Decanoyl-CoA in the cytosol. fatty-acid--CoA ligase (decanoate), peroxisomal (EC 6.2.1.3), no gene assigned.
- ATP + CoA + Fatty acid (Iso-C16:1) <=> PPi + H+ + AMP + Iso-C16:1 CoA in the cytosol. fatty-acid--CoA ligase (Iso-C16:1) (EC 6.2.1.3), no gene assigned.
- ATP + CoA + Fatty acid (Anteiso-C17:1) <=> PPi + H+ + AMP + Anteiso-C17:1 CoA in the cytosol. fatty-acid--CoA ligase (anteiso-C17:1) (EC 6.2.1.3), no gene assigned.
- ATP + CoA + Fatty acid (Iso-C17:1) <=> PPi + H+ + AMP + Iso-C17:1 CoA in the cytosol. fatty-acid--CoA ligase (Iso-C17:1) (EC 6.2.1.3), no gene assigned.
- ATP + CoA + fa1 => PPi + AMP + Iso-C14:0 CoA in the cytosol. fatty-acid--CoA ligase (Iso-C14:0) (EC 6.2.1.3), no gene assigned.
- ATP + CoA + fa4 => PPi + AMP + Anteiso-C15:0 CoA in the cytosol. fatty-acid--CoA ligase (anteiso-C15:0) (EC 6.2.1.3), no gene assigned.
- ATP + CoA + fa3 => PPi + AMP + Iso-C15:0 CoA in the cytosol. fatty-acid--CoA ligase (Iso-C15:0) (EC 6.2.1.3), no gene assigned.
- ATP + CoA + fa6 => PPi + AMP + Iso-C16:0 CoA in the cytosol. fatty-acid--CoA ligase (Iso-C16:0) (EC 6.2.1.3), no gene assigned.
- ATP + CoA + fa11 => PPi + AMP + Iso-C17:0 CoA in the cytosol. fatty-acid--CoA ligase (Iso-C17:0) (EC 6.2.1.3), no gene assigned.
- ATP + CoA + Oleate => PPi + H+ + AMP + cis-octadec-9-enoyl-coa in the cytosol. acyl coa transferase (c18:1(c9)) (EC 6.2.1.3), no gene assigned.

Subsystem: icosapentaenoate biosynthesis II (6-desaturase, mammals)